MetaCyc:uracil degradation I (reductive) in an organism or community that the file does not name
Subsystem of Model Exported from COBRA Toolbox (emilpaulitz/PCM), a genome-scale metabolic model of an organism or community that the file does not name. It holds 5 reactions and 1 gene.

- H2O, water + H+, proton + 3-Ureidopropionate + 0.44804 prot_standard → beta-Alanine + CO2, carbon dioxide + Ammonia in the chloroplast. 3-ureidopropanoate amidohydrolase (EC 3.5.1.6), no gene assigned. Rhea 11184, 11185; KEGG R00905; MetaNetX MNXR96347. Evidence and GPR from Uniprot or BRENDA
- NADP+ + 5,6-Dihydrouracil + 32.5326 prot_Q9LVI9 → NADPH + H+, proton + Uracil in the chloroplast. 5,6-Dihydrouracil:NADP+ oxidoreductase (EC 1.3.1.2), encoded by At3g17810. Rhea 18093, 18094; KEGG R00978; MetaNetX MNXR198955.
- NADPH + H+, proton + Uracil + 8.13316 prot_Q9LVI9 → NADP+ + 5,6-Dihydrouracil in the chloroplast. 5,6-Dihydrouracil:NADP+ oxidoreductase (reversible) (EC 1.3.1.2), encoded by At3g17810. Rhea 18093, 18094; KEGG R00978; MetaNetX MNXR198955.
- H2O, water + 5,6-Dihydrouracil + 0.44804 prot_standard → 3-Ureidopropionate in the chloroplast. 5,6-dihydrouracil amidohydrolase (EC 3.5.2.2), no gene assigned. Rhea 16121, 16122; KEGG R02269; MetaNetX MNXR97432. Evidence and GPR from Uniprot or BRENDA
- 3-Ureidopropionate + 0.44804 prot_standard → H2O, water + 5,6-Dihydrouracil in the chloroplast. 5,6-dihydrouracil amidohydrolase (reversible) (EC 3.5.2.2), no gene assigned. Rhea 16121, 16122; KEGG R02269; MetaNetX MNXR97432. Evidence and GPR from Uniprot or BRENDA